A KEGG organism pathway
Organism: Xanthomonas citri pv. citri UI7 (Prokaryotes > Bacteria > other Gammaproteobacteria > Xanthomonas) (part 5 of 8)
Derived from the reference map by orthology, which does not show that the pathway is active here.

[Reaction sequence 71 (genes listed for only part of it)]
1) D-Glucose 1-phosphate <=> ADP-glucose. Reaction R00948. No gene is listed for this step.
2) ADP-glucose <=> Amylose. ADP-glucose + Amylose <=> ADP + Amylose (R02421, EC 2.4.1.21). Catalysed by starch synthase: J159_00545.
3) Amylose <=> Starch (R02110, EC 2.4.1.18). Catalysed by 1,4-alpha-glucan branching enzyme: J159_00271, J159_00546.
4) Starch <=> Maltodextrin. Starch + n H2O <=> (n+1) Maltodextrin (R11261, EC 3.2.1.68). Catalysed by isoamylase: J159_00551, J159_03417.
5) Maltodextrin <=> 1-alpha-D-[(1->4)-alpha-D-Glucosyl](n-1)-alpha-D-glucopyranoside (R01824, EC 5.4.99.15). Catalysed by (1->4)-alpha-D-glucan 1-alpha-D-glucosylmutase: J159_00549.
6) 1-alpha-D-[(1->4)-alpha-D-Glucosyl](n-1)-alpha-D-glucopyranoside <=> alpha,alpha-Trehalose. 1-alpha-D-[(1->4)-alpha-D-Glucosyl](n-1)-alpha-D-glucopyranoside + H2O <=> alpha,alpha-Trehalose + Maltodextrin (R11256, EC 3.2.1.141). Catalysed by maltooligosyltrehalose trehalohydrolase: J159_00547.

[Reaction sequence 72 (genes listed for only part of it)]
1) Tetrahydrofolate <=> 5,10-Methylenetetrahydrofolate. 5,10-Methylenetetrahydrofolate + Glycine + H2O <=> Tetrahydrofolate + L-Serine (R00945, EC 2.1.2.1). Catalysed by glycine hydroxymethyltransferase: J159_00863.
2) 5,10-Methylenetetrahydrofolate <=> 5,10-Methenyltetrahydrofolate. 5,10-Methylenetetrahydrofolate + NADP+ <=> 5,10-Methenyltetrahydrofolate + NADPH (R01220, EC 1.5.1.5). Catalysed by methylenetetrahydrofolate dehydrogenase (NADP+) / methenyltetrahydrofolate cyclohydrolase: J159_02449.
3) 5,10-Methenyltetrahydrofolate <=> 10-Formyltetrahydrofolate. 5,10-Methenyltetrahydrofolate + H2O <=> 10-Formyltetrahydrofolate + H+ (R01655, EC 3.5.4.9). Catalysed by methylenetetrahydrofolate dehydrogenase (NADP+) / methenyltetrahydrofolate cyclohydrolase: J159_02449.
4) 10-Formyltetrahydrofolate <=> Tetrahydrofolate. Reaction R00943. No gene is listed for this step.

[Reaction sequence 73 (genes listed for only part of it)]
1) Pyruvate <=> (R)-2-Methylmalate. Reaction R07399. No gene is listed for this step.
2) (R)-2-Methylmalate <=> 2-Methylmaleate. (R)-2-Methylmalate <=> 2-Methylmaleate + H2O (R03896, EC 4.2.1.35). Catalysed by 3-isopropylmalate/(R)-2-methylmalate dehydratase large subunit: J159_03618; 3-isopropylmalate/(R)-2-methylmalate dehydratase small subunit: J159_03617.
3) 2-Methylmaleate <=> D-erythro-3-Methylmalate. 2-Methylmaleate + H2O <=> D-erythro-3-Methylmalate (R03898, EC 4.2.1.35). Catalysed by 3-isopropylmalate/(R)-2-methylmalate dehydratase large subunit: J159_03618; 3-isopropylmalate/(R)-2-methylmalate dehydratase small subunit: J159_03617.
4) D-erythro-3-Methylmalate <=> 2-Oxobutanoate. 2-Oxobutanoate + CO2 + NADH + H+ <=> D-erythro-3-Methylmalate + NAD+ (R00994, EC 1.1.1.85). Catalysed by 3-isopropylmalate dehydrogenase: J159_03616.

[Reaction sequence 74 (genes listed for only part of it)]
1) GMP <=> Guanosine. GMP + H2O <=> Guanosine + Orthophosphate (R01227, EC 3.1.3.5). Catalysed by 5'-nucleotidase: J159_01744; 5'/3'-nucleotidase: J159_01867.
2) Guanosine <=> Guanine. Guanosine + Orthophosphate <=> Guanine + alpha-D-Ribose 1-phosphate (R02147, EC 2.4.2.1). Catalysed by purine-nucleoside/S-methyl-5'-thioadenosine phosphorylase / adenosine deaminase: J159_03376.
3) Guanine <=> Xanthine. Reaction R01676. No gene is listed for this step.
4) Xanthine <=> Urate. Reaction R02103 (J159_01321, J159_03060, J159_01322, J159_03061, J159_01323, J159_03062), as in step 7 of reaction sequence 27.

[Reaction sequence 75 (genes listed for only part of it)]
1) 5-(2-Hydroxyethyl)-4-methylthiazole <=> 4-Methyl-5-(2-phosphooxyethyl)thiazole. Reaction R04448. No gene is listed for this step.
2) New starting compound: 4-Amino-5-hydroxymethyl-2-methylpyrimidine <=> 4-Amino-2-methyl-5-(phosphooxymethyl)pyrimidine. ATP + 4-Amino-5-hydroxymethyl-2-methylpyrimidine <=> ADP + 4-Amino-2-methyl-5-(phosphooxymethyl)pyrimidine (R03471, EC 2.7.1.49). Catalysed by hydroxymethylpyrimidine/phosphomethylpyrimidine kinase: J159_01895.
3) 4-Amino-2-methyl-5-(phosphooxymethyl)pyrimidine <=> 4-Amino-5-hydroxymethyl-2-methylpyrimidine diphosphate. Reaction R04509 (J159_01895), as in step 7 of reaction sequence 68.
4) 4-Amino-5-hydroxymethyl-2-methylpyrimidine diphosphate + 4-Methyl-5-(2-phosphooxyethyl)thiazole <=> Thiamin monophosphate. 4-Amino-5-hydroxymethyl-2-methylpyrimidine diphosphate + 4-Methyl-5-(2-phosphooxyethyl)thiazole <=> Diphosphate + Thiamin monophosphate (R03223, EC 2.5.1.3). Catalysed by thiamine-phosphate pyrophosphorylase: J159_03576.

[Reaction sequence 76 (genes listed for only part of it)]
1) 3-Phospho-D-glycerate <=> 3-Phosphonooxypyruvate. 3-Phospho-D-glycerate + NAD+ <=> 3-Phosphonooxypyruvate + NADH + H+ (R01513, EC 1.1.1.95). Catalysed by D-3-phosphoglycerate dehydrogenase / 2-oxoglutarate reductase: J159_00133, J159_01988.
2) 3-Phosphonooxypyruvate <=> O-Phospho-L-serine. O-Phospho-L-serine + 2-Oxoglutarate <=> 3-Phosphonooxypyruvate + L-Glutamate (R04173, EC 2.6.1.52). Catalysed by phosphoserine aminotransferase: J159_01797.
3) O-Phospho-L-serine <=> L-Serine. Reaction R00582. No gene is listed for this step.

[Reaction sequence 77 (genes listed for only part of it)]
1) Dimethylallyl diphosphate + Isopentenyl diphosphate <=> Geranyl diphosphate. Dimethylallyl diphosphate + Isopentenyl diphosphate <=> Diphosphate + Geranyl diphosphate (R01658, EC 2.5.1.1). Catalysed by farnesyl diphosphate synthase: J159_02927.
2) Geranyl diphosphate + Isopentenyl diphosphate <=> trans,trans-Farnesyl diphosphate. Geranyl diphosphate + Isopentenyl diphosphate <=> Diphosphate + trans,trans-Farnesyl diphosphate (R02003, EC 2.5.1.10). Catalysed by farnesyl diphosphate synthase: J159_02927.
3) trans,trans-Farnesyl diphosphate + Isopentenyl diphosphate <=> Geranylgeranyl diphosphate. Reaction R02061. No gene is listed for this step.

[Reaction sequence 78 (genes listed for only part of it)]
1) Putrescine <=> N-Acetylputrescine. Reaction R01156. No gene is listed for this step.
2) N-Acetylputrescine <=> N4-Acetylaminobutanal. N-Acetylputrescine + H2O + Oxygen <=> N4-Acetylaminobutanal + Ammonia + Hydrogen peroxide (R04025, EC 1.4.3.4). Catalysed by monoamine oxidase: J159_03585.
3) N4-Acetylaminobutanal <=> 4-Acetamidobutanoate. N4-Acetylaminobutanal + NAD+ + H2O <=> 4-Acetamidobutanoate + NADH + H+ (R05050, EC 1.2.1.3). Catalysed by aldehyde dehydrogenase (NAD+): J159_01006, J159_04369.
4) 4-Acetamidobutanoate <=> 4-Aminobutanoate. Reaction R01987. No gene is listed for this step.

[Reaction sequence 79 (genes listed for only part of it)]
1) UDP-N-acetyl-alpha-D-glucosamine <=> UDP-N-acetyl-2-amino-2-deoxy-D-glucuronate. UDP-N-acetyl-alpha-D-glucosamine + 2 NAD+ + H2O <=> UDP-N-acetyl-2-amino-2-deoxy-D-glucuronate + 2 NADH + 2 H+ (R00421, EC 1.1.1.136). Catalysed by UDP-N-acetyl-D-glucosamine/UDP-N-acetyl-D-galactosamine dehydrogenase: J159_02253.
2) UDP-N-acetyl-2-amino-2-deoxy-D-glucuronate <=> UDP-N-acetyl-D-galactosaminuronic acid. Reaction R08706. No gene is listed for this step.
3) From the substrate of step 1: UDP-N-acetyl-alpha-D-glucosamine <=> UDP-N-acetyl-D-galactosamine. Reaction R00418. No gene is listed for this step.
4) UDP-N-acetyl-D-galactosamine <=> UDP-N-acetyl-D-galactosaminuronic acid. UDP-N-acetyl-D-galactosamine + 2 NAD+ + H2O <=> UDP-N-acetyl-D-galactosaminuronic acid + 2 NADH + 2 H+ (R06894, EC 1.1.1.-). Catalysed by UDP-N-acetyl-D-glucosamine/UDP-N-acetyl-D-galactosamine dehydrogenase: J159_02253.

[Further reactions]
* 3-Oxopropanoate <=> 3-Hydroxypropanoate. 3-Hydroxypropanoate + NADP+ <=> 3-Oxopropanoate + NADPH + H+ (R09289, EC 1.1.1.-). Catalysed by 3-hydroxypropanoate dehydrogenase: J159_00673.
* 3-Hydroxypropionyl-CoA <=> Propenoyl-CoA. 3-Hydroxypropionyl-CoA <=> Propenoyl-CoA + H2O (R03045, EC 4.2.1.17). Catalysed by 3-hydroxyacyl-CoA dehydrogenase / enoyl-CoA hydratase / 3-hydroxybutyryl-CoA epimerase: J159_01458.
* 2-Hydroxy-2,4-pentadienoate <=> 4-Hydroxy-2-oxopentanoate. 2-Hydroxy-2,4-pentadienoate + H2O <=> 4-Hydroxy-2-oxopentanoate (R02601, EC 4.2.1.80). Catalysed by 2-keto-4-pentenoate hydratase: J159_00276.
* 3-Oxo-OPC8-CoA <=> OPC6-CoA. OPC6-CoA + Acetyl-CoA <=> CoA + 3-Oxo-OPC8-CoA (R07891, EC 2.3.1.16). Catalysed by acetyl-CoA acyltransferase: J159_02159.
* 3-Oxo-OPC6-CoA <=> OPC4-CoA. OPC4-CoA + Acetyl-CoA <=> CoA + 3-Oxo-OPC6-CoA (R07895, EC 2.3.1.16). Catalysed by acetyl-CoA acyltransferase: J159_02159.
* 3-Oxo-OPC4-CoA <=> (+)-7-Isojasmonic acid CoA. (+)-7-Isojasmonic acid CoA + Acetyl-CoA <=> CoA + 3-Oxo-OPC4-CoA (R07899, EC 2.3.1.16). Catalysed by acetyl-CoA acyltransferase: J159_02159.
* Acetoacetyl-CoA <=> (R)-3-Hydroxybutanoyl-CoA. (R)-3-Hydroxybutanoyl-CoA + NADP+ <=> Acetoacetyl-CoA + NADPH + H+ (R01977, EC 1.1.1.36). Catalysed by acetoacetyl-CoA reductase: J159_02561, J159_03648.
* 2-Oxoglutarate <=> L-Glutamate. L-Glutamate + NADP+ + H2O <=> 2-Oxoglutarate + Ammonia + NADPH + H+ (R00248, EC 1.4.1.13). Catalysed by glutamate synthase (NADPH) large chain: J159_00144; glutamate synthase (NADPH) small chain: J159_00143.
* 5-Oxopentanoate <=> Glutarate. 5-Oxopentanoate + NAD+ + H2O <=> Glutarate + NADH + H+ (R02401, EC 1.2.1.20). Catalysed by succinate-semialdehyde dehydrogenase / glutarate-semialdehyde dehydrogenase: J159_02633.
* Glutaryl-CoA <=> Crotonoyl-CoA. Glutaryl-CoA + Electron-transferring flavoprotein <=> Crotonoyl-CoA + Reduced electron-transferring flavoprotein + CO2 (R02488, EC 1.3.8.6). Catalysed by glutaryl-CoA dehydrogenase: J159_01615.
* 1,4-Dihydroxy-2-naphthoyl-CoA <=> 1,4-Dihydroxy-2-naphthoate. 1,4-Dihydroxy-2-naphthoyl-CoA + H2O <=> 1,4-Dihydroxy-2-naphthoate + CoA (R07262, EC 3.1.2.28). Catalysed by 1,4-dihydroxy-2-naphthoyl-CoA hydrolase: J159_00310.
* L-Lysine <=> D-Lysine (R00460, EC 5.1.1.10). Catalysed by amino-acid racemase: J159_01946.
* L-2-Aminoadipate 6-semialdehyde <=> L-2-Aminoadipate (R13037). Catalysed by L-aminoadipate-semialdehyde dehydrogenase: J159_01952.
* L-2-Aminoadipate <=> 2-Oxoadipate. L-2-Aminoadipate + 2-Oxoglutarate <=> 2-Oxoadipate + L-Glutamate (R01939, EC 2.6.1.39). Catalysed by 2-aminoadipate transaminase: J159_02002.
* 2-Oxoadipate <=> (R)-2-Hydroxyglutarate. 2-Oxoadipate + Oxygen <=> (R)-2-Hydroxyglutarate + CO2 (R13011, EC 1.13.11.93). Catalysed by 2-oxoadipate dioxygenase/decarboxylase: J159_04002.
* Hydroxypyruvate <=> D-Glycerate. D-Glycerate + NAD+ <=> Hydroxypyruvate + NADH + H+ (R01388, EC 1.1.1.81). Catalysed by glyoxylate/hydroxypyruvate/2-ketogluconate reductase: J159_02889.
* D-Glycerate <=> 2-Phospho-D-glycerate. D-Glycerate + ATP <=> 2-Phospho-D-glycerate + ADP (R08572, EC 2.7.1.165). Catalysed by glycerate 2-kinase: J159_04492.
* 2-Phosphoglycolate <=> Glycolate. 2-Phosphoglycolate + H2O <=> Glycolate + Orthophosphate (R01334, EC 3.1.3.18). Catalysed by phosphoglycolate phosphatase: J159_00688, J159_03505, J159_03779.
* Glyoxylate + L-Glutamate <=> 2-Oxoglutarate + Glycine. Glycine + 2-Oxoglutarate <=> Glyoxylate + L-Glutamate (R00372, EC 2.6.1.-). Catalysed by 2-aminoadipate transaminase: J159_02002.
* Glyoxylate <=> Glycine. L-Alanine + Glyoxylate <=> Pyruvate + Glycine (R00369, EC 2.6.1.-). Catalysed by 2-aminoadipate transaminase: J159_02002.
* Hydroxypyruvate <=> D-Glycerate. D-Glycerate + NADP+ <=> Hydroxypyruvate + NADPH + H+ (R01392, EC 1.1.1.79, 1.1.1.81). Catalysed by glyoxylate/hydroxypyruvate/2-ketogluconate reductase: J159_02889.
* D-Ribulose 1-phosphate <=> Glycerone phosphate. D-Ribulose 1-phosphate <=> Glycerone phosphate + Glycolaldehyde (R12696, EC 4.1.2.17). Catalysed by L-fuculose-phosphate aldolase: J159_04374.
* Demethylmenaquinol <=> Menaquinol. Demethylmenaquinol + S-Adenosyl-L-methionine <=> Menaquinol + S-Adenosyl-L-homocysteine (R09736, EC 2.1.1.163). Catalysed by demethylmenaquinone methyltransferase / 2-methoxy-6-polyprenyl-1,4-benzoquinol methylase: J159_00761.
* D-Xylulose <=> D-Xylulose 5-phosphate. ATP + D-Xylulose <=> ADP + D-Xylulose 5-phosphate (R01639, EC 2.7.1.17). Catalysed by xylulokinase: J159_01918, J159_04375.
* trans-Cinnamate <=> cis-3-(3-Carboxyethenyl)-3,5-cyclohexadiene-1,2-diol. trans-Cinnamate + Oxygen + NADH + H+ <=> cis-3-(3-Carboxyethenyl)-3,5-cyclohexadiene-1,2-diol + NAD+ (R06783, EC 1.14.12.19). Catalysed by 3-phenylpropionate/trans-cinnamate dioxygenase ferredoxin component: J159_03100.
* p-Tolualdehyde <=> Toluate. p-Tolualdehyde + NADP+ + H2O <=> Toluate + NADPH + H+ (R05289, EC 1.2.1.28). Catalysed by benzaldehyde dehydrogenase (NAD): J159_00472.
* 2-Methylbenzaldehyde <=> o-Toluate. 2-Methylbenzaldehyde + NADP+ + H2O <=> o-Toluate + NADPH + H+ (R05663, EC 1.2.1.28). Catalysed by benzaldehyde dehydrogenase (NAD): J159_00472.
* 3-Methylbenzaldehyde <=> m-Methylbenzoate. 3-Methylbenzaldehyde + NADP+ + H2O <=> m-Methylbenzoate + NADPH + H+ (R05664, EC 1.2.1.28). Catalysed by benzaldehyde dehydrogenase (NAD): J159_00472.
* 5-Carboxy-2-pentenoyl-CoA <=> (3S)-3-Hydroxyadipyl-CoA. 5-Carboxy-2-pentenoyl-CoA + H2O <=> (3S)-3-Hydroxyadipyl-CoA (R06942, EC 4.2.1.17). Catalysed by 3-hydroxyacyl-CoA dehydrogenase / enoyl-CoA hydratase / 3-hydroxybutyryl-CoA epimerase: J159_01458.
* (3S)-3-Hydroxyadipyl-CoA <=> 3-Oxoadipyl-CoA. (3S)-3-Hydroxyadipyl-CoA + NAD+ <=> 3-Oxoadipyl-CoA + NADH + H+ (R06941, EC 1.1.1.35). Catalysed by 3-hydroxyacyl-CoA dehydrogenase / enoyl-CoA hydratase / 3-hydroxybutyryl-CoA epimerase: J159_01458.
* 3-Oxoadipyl-CoA <=> Succinyl-CoA. Succinyl-CoA + Acetyl-CoA <=> CoA + 3-Oxoadipyl-CoA (R00829, EC 2.3.1.16). Catalysed by acetyl-CoA acyltransferase: J159_02159.
* Coproporphyrin III <=> Fe-coproporphyrin III. Fe-coproporphyrin III + 2 H+ <=> Coproporphyrin III + Fe2+ (R11329, EC 4.99.1.9). Catalysed by protoporphyrin/coproporphyrin ferrochelatase: J159_04352.
* L-Galactose <=> L-Galactono-1,4-lactone. L-Galactose + NAD+ <=> L-Galactono-1,4-lactone + NADH + H+ (R07675, EC 1.1.1.122). Catalysed by D-threo-aldose 1-dehydrogenase: J159_00273, J159_04315.
* Pyruvate <=> L-Alanine. L-Alanine + 2-Oxoglutarate <=> Pyruvate + L-Glutamate (R00258, EC 2.6.1.2). Catalysed by alanine-synthesizing transaminase: J159_03656.
* Anthraniloyl-CoA <=> 2-Methylquinolin-4-ol. Anthraniloyl-CoA + 2 Malonyl-CoA <=> 2-Methylquinolin-4-ol + 3 CO2 + 3 CoA (R12049, EC 2.3.1.-). Catalysed by acyl carrier protein: J159_01259, J159_04229.
* Indoleglycerol phosphate <=> Indole. Indoleglycerol phosphate <=> Indole + D-Glyceraldehyde 3-phosphate (R02340, EC 4.2.1.20). Catalysed by tryptophan synthase alpha chain: J159_02879; tryptophan synthase beta chain: J159_02881.
* Acetate <=> Acetyl-CoA. ATP + Acetate + CoA <=> AMP + Diphosphate + Acetyl-CoA (R00235, EC 6.2.1.1). Catalysed by acetyl-CoA synthetase: J159_04308.
* L-Gulonate <=> L-Gulono-1,4-lactone. L-Gulono-1,4-lactone + H2O <=> L-Gulonate (R02933, EC 3.1.1.17). Catalysed by gluconolactonase: J159_00667, J159_04378.
* 5,10-Methylenetetrahydrofolate <=> 5-Methyltetrahydrofolate. 5-Methyltetrahydrofolate + NAD+ <=> 5,10-Methylenetetrahydrofolate + NADH + H+ (R07168, EC 1.5.1.54). Catalysed by methylenetetrahydrofolate reductase (NADH): J159_00447, J159_00913.
* Thiamin monophosphate <=> Thiamine. Thiamin monophosphate + H2O <=> Thiamine + Orthophosphate (R02135, EC 3.1.3.1, 3.1.3.100). Catalysed by alkaline phosphatase: J159_02924; ribosome biogenesis GTPase / thiamine phosphate phosphatase: J159_03655.
* 2-trans,6-trans-Farnesal <=> Farnesoic acid. 2-trans,6-trans-Farnesal + NAD+ + H2O <=> Farnesoic acid + NADH + H+ (R08146, EC 1.2.1.3). Catalysed by aldehyde dehydrogenase (NAD+): J159_01006, J159_04369.
* L-Threonine <=> 2-Oxobutanoate. L-Threonine <=> 2-Oxobutanoate + Ammonia (R00996, EC 4.3.1.19). Catalysed by threonine dehydratase: J159_00498, J159_03614.
* (Gal)1 (GlcNAc)2 (S)1 <=> (Gal)1 (GlcNAc)1 (S)1. G13074 + H2O <=> G01391 + N-Acetyl-D-glucosamine (R07809, EC 3.2.1.52). Catalysed by hexosaminidase: J159_03235.
* (Gal)1 (GlcNAc)2 (S)2 <=> (Gal)1 (GlcNAc)1 (S)1. G13073 + H2O <=> G01391 + N-Acetyl-D-glucosamine 6-sulfate (R07810, EC 3.2.1.52). Catalysed by hexosaminidase: J159_03235.
* L-Cystathionine <=> L-Cysteine. L-Cystathionine + H2O <=> L-Cysteine + Ammonia + 2-Oxobutanoate (R01001, EC 4.4.1.1). Catalysed by cystathionine gamma-lyase: J159_03760.
* L-Tryptophan <=> 7-Chloro-L-tryptophan. L-Tryptophan + FADH2 + Cl- + Oxygen + H+ <=> 7-Chloro-L-tryptophan + FAD + 2 H2O (R09570, EC 1.14.19.9). Catalysed by tryptophan 7-halogenase: J159_03155, J159_04176, J159_04404.
* 7,8-Dihydroneopterin 3'-triphosphate <=> 6-Pyruvoyltetrahydropterin. 7,8-Dihydroneopterin 3'-triphosphate <=> 6-Pyruvoyltetrahydropterin + Triphosphate (R04286, EC 4.2.3.12). Catalysed by 6-pyruvoyltetrahydropterin/6-carboxytetrahydropterin synthase: J159_03772.
* Ammonia <=> L-Glutamine. ATP + L-Glutamate + Ammonia <=> ADP + Orthophosphate + L-Glutamine (R00253, EC 6.3.1.2). Catalysed by glutamine synthetase: J159_00319, J159_02642, J159_02644.
* (2R)-3-Sulfolactate <=> 3-Sulfopyruvate. (2R)-3-Sulfolactate + NAD+ <=> 3-Sulfopyruvate + NADH + H+ (R07136, EC 1.1.1.37). Catalysed by malate dehydrogenase: J159_01130.
* N-Acetylornithine <=> L-Ornithine. N-Acetylornithine + H2O <=> Acetate + L-Ornithine (R00669, EC 3.5.1.16). Catalysed by acetylornithine deacetylase: J159_02510.
* L-Arginine <=> L-Ornithine + Urea. L-Arginine + H2O <=> L-Ornithine + Urea (R00551, EC 3.5.3.1). Catalysed by arginase: J159_04137.
* 3-Oxopropanoate <=> Acetyl-CoA. 3-Oxopropanoate + CoA + NAD+ <=> Acetyl-CoA + CO2 + NADH + H+ (R00705, EC 1.2.1.18, 1.2.1.27). Catalysed by malonate-semialdehyde dehydrogenase (acetylating) / methylmalonate-semialdehyde dehydrogenase: J159_01452.
* 3-Oxopropanoate <=> Acetyl-CoA. 3-Oxopropanoate + CoA + NADP+ <=> Acetyl-CoA + CO2 + NADPH + H+ (R00706, EC 1.2.1.18). Catalysed by malonate-semialdehyde dehydrogenase (acetylating) / methylmalonate-semialdehyde dehydrogenase: J159_01452.
* (GalNAc)2 (GlcA)1 (S)1 <=> DWA-2. G13043 + H2O <=> DWA-2 + N-Acetylgalactosamine (R07824, EC 3.2.1.35). Catalysed by hyaluronoglucosaminidase: J159_04079.
* D-Galacturonate <=> D-Tagaturonate (R01983, EC 5.3.1.12). Catalysed by glucuronate isomerase: J159_04381.
* Acetoacetate <=> (R)-3-Hydroxybutanoate. (R)-3-Hydroxybutanoate + NAD+ <=> Acetoacetate + NADH + H+ (R01361, EC 1.1.1.30). Catalysed by 3-hydroxybutyrate dehydrogenase: J159_02192.
* 1-Dephospho-KDO2-lipid A <=> 1-PEtN-KDO2-lipid A. Phosphatidylethanolamine + 1-Dephospho-KDO2-lipid A <=> Diacylglycerol + 1-PEtN-KDO2-lipid A (R12202, EC 2.7.8.43). Catalysed by lipid A ethanolaminephosphotransferase: J159_01356.
* 4'-Dephosphorylated 1-PEtN-KDO-lipid A <=> H. pylori KDO-lipid A. 4'-Dephosphorylated 1-PEtN-KDO-lipid A + H2O <=> H. pylori KDO-lipid A + (R)-3-(Tetradecanoyloxy)hexadecanoic acid (R12204, EC 3.1.1.-). Catalysed by lipid A 3-O-deacylase: J159_00783.
* L-Serine <=> Pyruvate. L-Serine <=> Pyruvate + Ammonia (R00220, EC 4.3.1.17, 4.3.1.19). Catalysed by L-serine dehydratase: J159_03197; threonine dehydratase: J159_00498, J159_03614.
* 3-Aminopropanal <=> beta-Alanine. 3-Aminopropanal + NAD+ + H2O <=> beta-Alanine + NADH + H+ (R00904, EC 1.2.1.3). Catalysed by aldehyde dehydrogenase (NAD+): J159_01006, J159_04369.
* 8-Amino-7-(carboxyamino)nonanoate <=> Dethiobiotin. 8-Amino-7-(carboxyamino)nonanoate + ATP <=> Dethiobiotin + ADP + Orthophosphate (R12934, EC 6.3.3.3). Catalysed by dethiobiotin synthetase: J159_03774.
* L-Histidine <=> Hercynine. L-Histidine + 3 S-Adenosyl-L-methionine + H+ <=> Hercynine + 3 S-Adenosyl-L-homocysteine (R01169, EC 2.1.1.44). Catalysed by L-histidine Nalpha-methyltransferase: J159_00300.
* 1D-myo-Inositol 3-phosphate <=> myo-Inositol. 1D-myo-Inositol 3-phosphate + H2O <=> myo-Inositol + Orthophosphate (R01187, EC 3.1.3.25). Catalysed by myo-inositol-1(or 4)-monophosphatase: J159_02545.
* L-Arginine <=> Agmatine. L-Arginine <=> Agmatine + CO2 (R00566, EC 4.1.1.19). Catalysed by arginine decarboxylase: J159_04074.
* gamma-L-Glutamylputrescine <=> gamma-Glutamyl-gamma-aminobutyraldehyde. gamma-L-Glutamylputrescine + H2O + Oxygen <=> gamma-Glutamyl-gamma-aminobutyraldehyde + Ammonia + Hydrogen peroxide (R07415, EC 1.4.3.-). Catalysed by gamma-glutamylputrescine oxidase: J159_02645.
* 6-Phospho-D-gluconate <=> 2-Dehydro-3-deoxy-6-phospho-D-gluconate. 6-Phospho-D-gluconate <=> 2-Dehydro-3-deoxy-6-phospho-D-gluconate + H2O (R02036, EC 4.2.1.12). Catalysed by phosphogluconate dehydratase: J159_02215.
* (S)-Malate <=> Pyruvate + CO2. (S)-Malate + NADP+ <=> Pyruvate + CO2 + NADPH + H+ (R00216, EC 1.1.1.40). Catalysed by malate dehydrogenase (oxaloacetate-decarboxylating)(NADP+): J159_03630.
* D-Galactose <=> alpha-D-Galactose (R10619, EC 5.1.3.3). Catalysed by aldose 1-epimerase: J159_01425.
* 2-Oxo-2,3-dihydrofuran-5-acetate <=> 3-Oxoadipate. 2-Oxo-2,3-dihydrofuran-5-acetate + H2O <=> 3-Oxoadipate (R02991, EC 3.1.1.24). Catalysed by 3-oxoadipate enol-lactonase: J159_00489.
* sn-Glycerol 3-phosphate <=> 1-Acyl-sn-glycerol 3-phosphate. sn-Glycerol 3-phosphate + Acyl-CoA <=> 1-Acyl-sn-glycerol 3-phosphate + CoA (R00851, EC 2.3.1.15). Catalysed by glycerol-3-phosphate O-acyltransferase: J159_04399.
* 1-Acyl-sn-glycerol 3-phosphate <=> Phosphatidate. Phosphatidate + CoA <=> 1-Acyl-sn-glycerol 3-phosphate + Acyl-CoA (R02241, EC 2.3.1.51). Catalysed by 1-acyl-sn-glycerol-3-phosphate acyltransferase: J159_04227.
* (S)-1-Pyrroline-5-carboxylate <=> L-Proline. L-Proline + NAD+ <=> (S)-1-Pyrroline-5-carboxylate + NADH + H+ (R01248, EC 1.5.1.2). Catalysed by pyrroline-5-carboxylate reductase: J159_03086.
* 3-(Methylthio)propanoyl-CoA <=> 3-(Methylthio)acryloyl-CoA. 3-(Methylthio)propanoyl-CoA + Acceptor <=> 3-(Methylthio)acryloyl-CoA + Reduced acceptor (R11130, EC 1.3.99.41). Catalysed by 3-(methylsulfanyl)propanoyl-CoA dehydrogenase: J159_02729.
* Prephenate <=> 3-(4-Hydroxyphenyl)pyruvate. Prephenate + NAD+ <=> 3-(4-Hydroxyphenyl)pyruvate + CO2 + NADH + H+ (R01728, EC 1.3.1.12). Catalysed by prephenate dehydrogenase: J159_01672.
* Succinate semialdehyde <=> Succinate. Succinate semialdehyde + NAD+ + H2O <=> Succinate + NADH + H+ (R00713, EC 1.2.1.16). Catalysed by succinate-semialdehyde dehydrogenase / glutarate-semialdehyde dehydrogenase: J159_02633.
* Succinate semialdehyde <=> Succinate. Succinate semialdehyde + NADP+ + H2O <=> Succinate + NADPH + H+ (R00714, EC 1.2.1.16, 1.2.1.79). Catalysed by succinate-semialdehyde dehydrogenase / glutarate-semialdehyde dehydrogenase: J159_02633.
* Prephenate <=> L-Arogenate. Oxaloacetate + L-Arogenate <=> L-Aspartate + Prephenate (R01731, EC 2.6.1.57). Catalysed by aromatic-amino-acid transaminase: J159_00237.
* Benzaldehyde <=> Benzoate. Benzaldehyde + NAD+ + H2O <=> Benzoate + NADH + H+ (R01419, EC 1.2.1.28). Catalysed by benzaldehyde dehydrogenase (NAD): J159_00472.
* Pectate <=> Digalacturonate. Pectate + H2O <=> Digalacturonate + Pectate (R02360, EC 3.2.1.15). Catalysed by polygalacturonase: J159_00779, J159_02534.
* L-Ornithine <=> D-Ornithine (R00672, EC 5.1.1.10). Catalysed by amino-acid racemase: J159_01946.
* L-Arogenate <=> L-Phenylalanine. L-Arogenate <=> L-Phenylalanine + H2O + CO2 (R00691, EC 4.2.1.51, 4.2.1.91). Catalysed by cyclohexadienyl dehydratase: J159_00716; chorismate mutase / prephenate dehydratase: J159_01798.
* O-Acetyl-L-serine + Hydrogen sulfide <=> L-Cysteine. O-Acetyl-L-serine + Hydrogen sulfide <=> L-Cysteine + Acetate (R00897, EC 2.5.1.47). Catalysed by cysteine synthase: J159_03500, J159_03785.
* N-Acylsphingosine <=> Glucosylceramide. UDP-glucose + N-Acylsphingosine <=> UDP + Glucosylceramide (R01497, EC 2.4.1.80). Catalysed by ceramide glucosyltransferase: J159_02734.
* Methanol <=> Formaldehyde. Methanol + 2 Ferricytochrome cL <=> Formaldehyde + 2 Ferrocytochrome cL + 2 H+ (R01146, EC 1.1.2.10). Catalysed by lanthanide-dependent methanol dehydrogenase: J159_00766.
* Starch <=> D-Glucose 1-phosphate. Starch + Orthophosphate <=> Amylose + D-Glucose 1-phosphate (R02111, EC 2.4.1.1). Catalysed by 4-alpha-glucanotransferase: J159_00548.
* D-Glucose 1-phosphate <=> D-Glucose 6-phosphate (R08639, EC 5.4.2.2). Catalysed by phosphomannomutase / phosphoglucomutase: J159_03736, J159_04063.
* UDP-N-acetyl-alpha-D-glucosamine <=> UDP-N-acetyl-D-mannosamine (R00420, EC 5.1.3.14). Catalysed by UDP-N-acetylglucosamine 2-epimerase (non-hydrolysing): J159_00154.
* Hexadecanoic acid <=> Palmitoyl-CoA. ATP + Hexadecanoic acid + CoA <=> AMP + Palmitoyl-CoA + Diphosphate (R01280, EC 6.2.1.3). Catalysed by long-chain-fatty-acid---CoA ligase: J159_02024.
* Ubiquinone + NADH + H+ => Ubiquinol + NAD+. Ubiquinone + NADH + H+ + 4 H+ <=> Ubiquinol + NAD+ + 4 H+ (R11945, EC 7.1.1.2). Catalysed by NADH-quinone oxidoreductase subunit A: J159_02867; NADH-quinone oxidoreductase subunit B: J159_02866; NADH-quinone oxidoreductase subunit C: J159_02865; NADH-quinone oxidoreductase subunit D: J159_02864; NADH-quinone oxidoreductase subunit E: J159_02863; NADH-quinone oxidoreductase subunit F: J159_02862; NADH-quinone oxidoreductase subunit G: J159_02861; NADH-quinone oxidoreductase subunit H: J159_02860; NADH-quinone oxidoreductase subunit I: J159_02859; NADH-quinone oxidoreductase subunit J: J159_02858; NADH-quinone oxidoreductase subunit K: J159_02857; NADH-quinone oxidoreductase subunit L: J159_02856; NADH-quinone oxidoreductase subunit M: J159_02855; NADH-quinone oxidoreductase subunit N: J159_02854.
* D-Ribose 5-phosphate <=> 5-Phospho-alpha-D-ribose 1-diphosphate. ATP + D-Ribose 5-phosphate <=> AMP + 5-Phospho-alpha-D-ribose 1-diphosphate (R01049, EC 2.7.6.1). Catalysed by ribose-phosphate pyrophosphokinase: J159_01073.
* 2-Oxoadipate <=> Glutaryl-CoA. 2-Oxoadipate + CoA + NAD+ <=> Glutaryl-CoA + CO2 + NADH + H+ (R01933, EC 1.2.1.-). Catalysed by dihydrolipoyl dehydrogenase: J159_01681, J159_03816; 2-oxoglutarate dehydrogenase E2 component (dihydrolipoamide succinyltransferase): J159_01682.
* Malonyl-[acyl-carrier protein] + Hexadecanoyl-[acp] <=> 3-Oxostearoyl-[acp]. Hexadecanoyl-[acp] + Malonyl-[acyl-carrier protein] <=> 3-Oxostearoyl-[acp] + Acyl-carrier protein + CO2 (R07762, EC 2.3.1.179, 2.3.1.41). Catalysed by 3-oxoacyl-[acyl-carrier-protein] synthase I: J159_03782, J159_04213; 3-oxoacyl-[acyl-carrier-protein] synthase II: J159_01260.
* 3-Oxostearoyl-[acp] <=> (3R)-3-Hydroxyoctadecanoyl-[acyl-carrier protein]. 3-Oxostearoyl-[acp] + NADPH + H+ <=> (3R)-3-Hydroxyoctadecanoyl-[acyl-carrier protein] + NADP+ (R07763, EC 1.1.1.100). Catalysed by 3-oxoacyl-[acyl-carrier protein] reductase: J159_00196, J159_00503, J159_01258, J159_02276, J159_04218.
* (3R)-3-Hydroxyoctadecanoyl-[acyl-carrier protein] <=> (2E)-Octadecenoyl-[acp]. (3R)-3-Hydroxyoctadecanoyl-[acyl-carrier protein] <=> (2E)-Octadecenoyl-[acp] + H2O (R07764, EC 2.3.1.-, 4.2.1.-). Catalysed by 3-hydroxyacyl-[acyl-carrier-protein] dehydratase: J159_01552.
* Retinol <=> Retinal. Retinol + NAD+ <=> Retinal + NADH + H+ (R02124, EC 1.1.1.1). Catalysed by alcohol dehydrogenase: J159_02991; S-(hydroxymethyl)glutathione dehydrogenase / alcohol dehydrogenase: J159_00770, J159_00854.
* CoA <=> Acyl-carrier protein. CoA + Apo-[acyl-carrier protein] <=> Adenosine 3',5'-bisphosphate + Acyl-carrier protein (R01625, EC 2.7.8.-). Catalysed by 4'-phosphopantetheinyl transferase: J159_04296.
* Pantetheine 4'-phosphate <=> Dephospho-CoA. Dephospho-CoA + H2O <=> Pantetheine 4'-phosphate + AMP (R03036, EC 3.6.1.9). Catalysed by nucleoside triphosphate diphosphatase: J159_03226.
* Acetoacetyl-CoA <=> Acetoacetate. Succinyl-CoA + Acetoacetate <=> Succinate + Acetoacetyl-CoA (R00410, EC 2.8.3.5). Catalysed by 3-oxoacid CoA-transferase subunit A: J159_03735; 3-oxoacid CoA-transferase subunit B: J159_03734.
* (S)-3-Hydroxybutanoyl-CoA <=> (R)-3-Hydroxybutanoyl-CoA (R03276, EC 5.1.2.3). Catalysed by 3-hydroxyacyl-CoA dehydrogenase / enoyl-CoA hydratase / 3-hydroxybutyryl-CoA epimerase: J159_01458.
* (R)-3-Hydroxybutanoyl-CoA <=> Poly-beta-hydroxybutyrate. n (R)-3-Hydroxybutanoyl-CoA <=> Poly-beta-hydroxybutyrate + n CoA (R04254, EC 2.3.1.304). Catalysed by poly[(R)-3-hydroxyalkanoate] polymerase subunit PhaC: J159_02195; poly[(R)-3-hydroxyalkanoate] polymerase subunit PhaE: J159_02194.
* Poly-beta-hydroxybutyrate <=> (R)-3-((R)-3-Hydroxybutanoyloxy)butanoate. Poly-beta-hydroxybutyrate + H2O <=> Poly[(R)-3-hydroxybutanoate]x + (R)-3-((R)-3-Hydroxybutanoyloxy)butanoate (R05118, EC 3.1.1.75). Catalysed by poly(3-hydroxybutyrate) depolymerase: J159_01542.
* Crotonoyl-CoA <=> Butanoyl-CoA. Butanoyl-CoA + NAD+ <=> Crotonoyl-CoA + NADH + H+ (R01171, EC 1.3.1.44). Catalysed by enoyl-[acyl-carrier protein] reductase / trans-2-enoyl-CoA reductase (NAD+): J159_00254.
* 3-Oxopropanoate <=> beta-Alanine. L-Alanine + 3-Oxopropanoate <=> Pyruvate + beta-Alanine (R00907, EC 2.6.1.18). Catalysed by beta-alanine--pyruvate transaminase: J159_02653.
* Propanoyl-CoA <=> 2-Methylacetoacetyl-CoA. Propanoyl-CoA + Acetyl-CoA <=> CoA + 2-Methylacetoacetyl-CoA (R00927, EC 2.3.1.16). Catalysed by acetyl-CoA acyltransferase: J159_02159.
* Propanoyl-CoA <=> Enzyme N6-(S-propyldihydrolipoyl)lysine. Propanoyl-CoA + Enzyme N6-(dihydrolipoyl)lysine <=> CoA + Enzyme N6-(S-propyldihydrolipoyl)lysine (R10998, EC 2.3.1.168). Catalysed by 2-oxoisovalerate dehydrogenase E2 component (dihydrolipoyl transacylase): J159_00564.
* 2,5-Dichloro-4-oxohex-2-enedioate <=> 2,5-Dichloro-carboxymethylenebut-2-en-4-olide. 2,5-Dichloro-carboxymethylenebut-2-en-4-olide + H2O <=> 2,5-Dichloro-4-oxohex-2-enedioate (R06835, EC 3.1.1.45). Catalysed by carboxymethylenebutenolidase: J159_02901.
* L-Glutamate <=> L-Glutamine. L-Glutamine + H2O <=> L-Glutamate + Ammonia (R00256, EC 6.3.5.5). Catalysed by carbamoyl-phosphate synthase large subunit: J159_02007; carbamoyl-phosphate synthase small subunit: J159_02005.
* 2-Oxoglutaramate <=> 2-Oxoglutarate. 2-Oxoglutaramate + H2O <=> 2-Oxoglutarate + Ammonia (R00269, EC 3.5.1.3). Catalysed by omega-amidase: J159_02482.

Name of this pathway: Metabolic pathways - Xanthomonas citri pv. citri UI7
KEGG pathway xcu01100
